2702.527 (emmamglass/bacterialvaginosis_interactions): Sphingolipid metabolism
Organism: Gardnerella vaginalis
6 reactions and 7 genes.
The model file names no subsystems; reactions are grouped by the subsystem or pathway that their identifiers have in BiGG, VMH, KEGG or MetaCyc, so a group may be only a fragment of its pathway.
The model names genes by KEGG entries, such as gvh:HMPREF9231_1385. These are probably homologs, not this organism's own genes.

reaction | equation | compartment | EC | gene rule | PMID
R06099 | LacCer + H2O <=> alpha-D-Galactose + Glucocerebroside | cytosol | 3.2.1.23 | gvh:HMPREF9231_1385 or tit:Thit_0052 or alus:STSP2_02529 or lrs:PX52LOC_03356 | -
Sulfatide sulfohydrolase | Sulfatide + H2O <=> Sulfate + H+ + Cerebroside | cytosol | 3.1.6.1, 3.1.6.8 | vir:X953_15095 | -
Acylneuraminyl hydrolase | Cerebroside + 5-acetamido-3,5-dideoxy-D-glycero-beta-D-galacto-non-2-ulopyranosonate <=> GM4 + H2O | cytosol | 3.2.1.18 | erm:EYR00_12930 or gvh:HMPREF9231_0063 | -
3-sn-phosphatidate phosphohydrolase | Sphinganine 1-phosphate + H2O => Sphinganine + Phosphate | cytosol | 3.1.3.-, 3.1.3.4 | - | -
Sphinganine:NADP+ 3-oxidoreductase | NADP + Sphinganine <=> 3-Dehydrosphinganine + NADPH + H+ | cytosol | 1.1.1.102 | - | -
3-oxosphinganine synthetase | L-Serine + H+ + Palmitoyl-CoA <=> CoA + CO2 + 3-Dehydrosphinganine | cytosol | 2.3.1.50 | - | -